A KEGG organism pathway
Organism: Pseudomonas aeruginosa PA1 (Prokaryotes > Bacteria > other Gammaproteobacteria > Pseudomonas)
Derived from the reference map by orthology, which does not show that the pathway is active here.

Reactions
  4-Hydroxy-2-oxopentanoate => Acetaldehyde. Acetaldehyde + Pyruvate <=> 4-Hydroxy-2-oxopentanoate (R00750, EC 4.1.3.39). Catalysed by 4-hydroxy 2-oxovalerate aldolase: PA1S_20450.
  2-(1,2-Epoxy-1,2-dihydrophenyl)acetyl-CoA <=> 2-Oxepin-2(3H)-ylideneacetyl-CoA (R09837, EC 5.3.3.18). Catalysed by 2-(1,2-epoxy-1,2-dihydrophenyl)acetyl-CoA isomerase: PA1S_27010.
  3-Oxo-5,6-dehydrosuberyl-CoA => 5-Carboxy-2-pentenoyl-CoA. 3-Oxo-5,6-dehydrosuberyl-CoA + CoA <=> 5-Carboxy-2-pentenoyl-CoA + Acetyl-CoA (R09839, EC 2.3.1.223). Catalysed by 2-(1,2-epoxy-1,2-dihydrophenyl)acetyl-CoA isomerase: PA1S_27010.
  5-Carboxy-2-pentenoyl-CoA => (3S)-3-Hydroxyadipyl-CoA. 5-Carboxy-2-pentenoyl-CoA + H2O <=> (3S)-3-Hydroxyadipyl-CoA (R06942, EC 4.2.1.17). Catalysed by enoyl-CoA hydratase: PA1S_07455, PA1S_17870.
  (3S)-3-Hydroxyadipyl-CoA => 3-Oxoadipyl-CoA. (3S)-3-Hydroxyadipyl-CoA + NAD+ <=> 3-Oxoadipyl-CoA + NADH + H+ (R06941, EC 1.1.1.157). Catalysed by 3-hydroxybutyryl-CoA dehydrogenase: PA1S_07460, PA1S_17875.
  Phenylpyruvate <=> L-Phenylalanine. L-Phenylalanine + 2-Oxoglutarate <=> Phenylpyruvate + L-Glutamate (R00694, EC 2.6.1.1, 2.6.1.57, 2.6.1.9). Catalysed by aspartate aminotransferase: PA1S_22090; histidinol-phosphate aminotransferase: PA1S_09555, PA1S_12985, PA1S_24135; aromatic-amino-acid transaminase: PA1S_09650.
  D-Phenylalanine => Phenylpyruvate. D-Phenylalanine + H2O + Quinone <=> Phenylpyruvate + Ammonia + Hydroquinone (R01374, EC 1.4.5.1). Catalysed by D-amino-acid dehydrogenase: PA1S_27540, PA1S_28675.
  Phenylpyruvate => 2-Hydroxyphenylacetate. Phenylpyruvate + Oxygen <=> 2-Hydroxyphenylacetate + CO2 (R01372, EC 1.13.11.27). Catalysed by 4-hydroxyphenylpyruvate dioxygenase: PA1S_22115.
  Phenylacetaldehyde <=> Phenylacetic acid. Phenylacetaldehyde + NAD+ + H2O <=> Phenylacetic acid + NADH + H+ (R02536, EC 1.2.1.39). Catalysed by phenylacetaldehyde dehydrogenase: PA1S_04465.
  2-Phenylacetamide => Phenylacetic acid. 2-Phenylacetamide + H2O <=> Phenylacetic acid + Ammonia (R02540, EC 3.5.1.4). Catalysed by amidase: PA1S_01045, PA1S_04005, amiE (PA1S_08515), PA1S_23080, PA1S_23600.
  L-Phenylalanine => N-Acetyl-L-phenylalanine. Acetyl-CoA + L-Phenylalanine <=> CoA + N-Acetyl-L-phenylalanine (R00693, EC 2.3.1.53). Catalysed by L-phenylalanine/L-methionine N-acetyltransferase: PA1S_19040.
  Phenethylamine <=> Phenylacetaldehyde. Phenethylamine + Oxygen + H2O <=> Phenylacetaldehyde + Ammonia + Hydrogen peroxide (R02613, EC 1.4.3.4). Catalysed by monoamine oxidase: PA1S_02135.
  L-Phenylalanine => L-Tyrosine. Tetrahydrobiopterin + L-Phenylalanine + Oxygen <=> Dihydrobiopterin + L-Tyrosine + H2O (R01795, EC 1.14.16.1). Catalysed by phenylalanine-4-hydroxylase: phhA (PA1S_22080).

This pathway is Phenylalanine metabolism - Pseudomonas aeruginosa PA1.
KEGG pathway paep00360
Class: Metabolism > Amino acid metabolism
